Folate Metabolism in Escherichia coli (genome 562.16328)
Subsystem of BiGGr 562_16328, a genome-scale metabolic model of Escherichia coli (genome 562.16328). It holds 9 reactions and 10 genes.
The model file names no subsystems; reactions are grouped by the subsystem or pathway that their identifiers have in BiGG, VMH, KEGG or MetaCyc, so a group may be only a fragment of its pathway.

1. formyltetrahydrofolate deformylase (FTHFD), EC 3.5.1.10
   (6R)-10-formyltetrahydrofolate(2-) + H2O => formate + hydron + (6S)-5,6,7,8-tetrahydrofolate(2-)  (cytosol)
   Genes: HMEHKHHG_03155

2. formate-tetrahydrofolate ligase (FTHFLi), EC 6.3.4.3
   ATP(4-) + formate + (6S)-5,6,7,8-tetrahydrofolate(2-) => (6R)-10-formyltetrahydrofolate(2-) + ADP(3-) + phosphate  (cytosol)

3. methenyltetrahydrofolate cyclohydrolase (MTHFC_1), EC 1.5.1.15, 3.5.4.9
   H2O + (6R)-5,10-methenyltetrahydrofolate <=> (6R)-10-formyltetrahydrofolate(2-) + hydron  (cytosol)
   Genes: HMEHKHHG_04113

4. 5,10-methylenetetrahydrofolate reductase (NADH) (__Ecoli_panGEMs__MTHFR2)
   2 hydron + (6R)-5,10-methylenetetrahydrofolate(2-) + NADH(2-) => 5-Methyltetrahydrofolate + NAD(1-)  (cytosol)
   Genes: HMEHKHHG_00321

5. Glycine Cleavage System (GLYCL), EC 1.4.4.2, 1.8.1.4, 2.1.2.10
   glycine + NAD(1-) + (6S)-5,6,7,8-tetrahydrofolate(2-) => CO2 + (6R)-5,10-methylenetetrahydrofolate(2-) + NADH(2-) + ammonium  (cytosol)
   Genes: HMEHKHHG_01116 and HMEHKHHG_01117 and HMEHKHHG_04592 and HMEHKHHG_01115

6. methylenetetrahydrofolate dehydrogenase (NADP) (MTHFD), EC 1.5.1.5
   (6R)-5,10-methylenetetrahydrofolate(2-) + NADP(3-) <=> (6R)-5,10-methenyltetrahydrofolate + NADPH(4-)  (cytosol)
   Genes: HMEHKHHG_04113

7. Aminomethyltransferase (THFAT), EC 2.1.2.10
   H2O + (6R)-5,10-methenyltetrahydrofolate => (6S)-5-formyltetrahydrofolate(2-) + hydron  (cytosol)
   Genes: HMEHKHHG_01510

8. Aminomethyltransferase (THFAT:2)
   (6S)-5-formyltetrahydrofolate(2-) + hydron => H2O + (6R)-5,10-methenyltetrahydrofolate  (cytosol)
   Genes: HMEHKHHG_01109

9. Glycolaldehyde dehydrogenase (GCALDD), EC 1.2.1.21
   (Z)-1,2-ethenediol + H2O + NAD(1-) => glycolate + 2 hydron + NADH(2-)  (cytosol)
   Genes: HMEHKHHG_02943

Genes: HMEHKHHG_03155, HMEHKHHG_01116, HMEHKHHG_01117, HMEHKHHG_04592, HMEHKHHG_01115, HMEHKHHG_04113, HMEHKHHG_00321, HMEHKHHG_02943, HMEHKHHG_01510, HMEHKHHG_01109